Lactobacillus paracasei subsp. paracasei Lpp122 (Tjmoutinho/Lactobacillus): Fatty acid biosynthesis
Organism: Lacticaseibacillus paracasei subsp. paracasei Lpp122
12 reactions and 5 genes.
The model file names no subsystems; reactions are grouped by the subsystem or pathway that their identifiers have in BiGG, VMH, KEGG or MetaCyc, so a group may be only a fragment of its pathway.

1. [Acyl-carrier-protein] acetyltransferase (rxn05458_c)
   CoA + H+ + hexadecanoyl-acp <-> Palmitoyl-CoA + ACP  (cytosol)
   Genes: 1256218_._3_._peg_._1416

2. Malonyl-CoA:[acyl-carrier-protein] S-malonyltransferase (rxn05465_c), EC 2.3.1.39, 2.3.1.85, 2.3.1.86
   H+ + Malonyl-CoA + ACP <-> CoA + Malonyl-acyl-carrierprotein-  (cytosol)
   Genes: 1256218_._3_._peg_._1416

3. butyryl-[acyl-carrier protein]:malonyl-[acyl-carrier-protein] C-acyltransferase (decarboxylating) (rxn05346_c), EC 2.3.1.179, 2.3.1.180, 2.3.1.41
   Butyryl-ACP + Malonyl-acyl-carrierprotein- -> CO2 + 3-Oxohexanoyl-[acp] + ACP  (cytosol)
   Genes: 1256218_._3_._peg_._1413 and 1256218_._3_._peg_._1418

4. acetyl-CoA:[acyl-carrier-protein] S-acetyltransferase (rxn05349_c), EC 2.3.1.179, 2.3.1.180, 2.3.1.38
   Acetyl-CoA + ACP <-> CoA + Acetyl-ACP  (cytosol)
   Genes: 1256218_._3_._peg_._1413 and 1256218_._3_._peg_._1418

5. Acyl-[acyl-carrier-protein]:malonyl-[acyl-carrier-protein] C-acyltransferase (decarboxylating) (rxn05347_c), EC 2.3.1.179, 2.3.1.180, 2.3.1.41
   Malonyl-acyl-carrierprotein- + Acetyl-ACP -> CO2 + Acetoacetyl-ACP + ACP  (cytosol)
   Genes: 1256218_._3_._peg_._1413 and 1256218_._3_._peg_._1418

6. hexanoyl-[acyl-carrier protein]:malonyl-[acyl-carrier-protein] C-acyltransferase (decarboxylating) (rxn05350_c), EC 2.3.1.179, 2.3.1.180, 2.3.1.41
   H+ + Hexanoyl-ACP + Malonyl-acyl-carrierprotein- -> CO2 + 3-oxooctanoyl-acp + ACP  (cytosol)
   Genes: 1256218_._3_._peg_._1413 and 1256218_._3_._peg_._1418

7. Decanoyl-[acyl-carrier protein]:malonyl-[acyl-carrier-protein] C-acyltransferase (decarboxylating) (rxn05348_c), EC 2.3.1.179, 2.3.1.180, 2.3.1.41
   Decanoyl-ACP + Malonyl-acyl-carrierprotein- -> CO2 + 3-oxododecanoyl-acp + ACP  (cytosol)
   Genes: 1256218_._3_._peg_._1413 and 1256218_._3_._peg_._1418

8. dodecanoyl-[acyl-carrier-protein]:malonyl-[acyl-carrier-protein] C-acyltransferase (decarboxylating) (rxn05345_c), EC 2.3.1.179, 2.3.1.180, 2.3.1.41
   Dodecanoyl-ACP + Malonyl-acyl-carrierprotein- -> CO2 + 3-oxotetradecanoyl-acp + ACP  (cytosol)
   Genes: 1256218_._3_._peg_._1413 and 1256218_._3_._peg_._1418

9. Tetradecanoyl-[acyl-carrier protein]:malonyl-[acyl-carrier-protein] C-acyltransferase (decarboxylating) (rxn05344_c), EC 2.3.1.179, 2.3.1.180, 2.3.1.41
   Myristoyl-ACP + Malonyl-acyl-carrierprotein- -> CO2 + 3-oxohexadecanoyl-acp + ACP  (cytosol)
   Genes: 1256218_._3_._peg_._1413 and 1256218_._3_._peg_._1418

10. Octanoyl-[acyl-carrier protein]:malonyl-[acyl-carrier-protein] C-acyltransferase (decarboxylating) (rxn05343_c), EC 2.3.1.179, 2.3.1.180, 2.3.1.41
   Octanoyl-ACP + Malonyl-acyl-carrierprotein- -> CO2 + 3-oxodecanoyl-acp + ACP  (cytosol)
   Genes: 1256218_._3_._peg_._1413 and 1256218_._3_._peg_._1418

11. Palmitate:CoA ligase (AMP-forming) (rxn00947_c), EC 6.2.1.3
   ATP + CoA + Palmitate -> PPi + AMP + H+ + Palmitoyl-CoA  (cytosol)
   Genes: 1256218_._3_._peg_._2152

12. Acetyl-CoA:carbon-dioxide ligase (ADP-forming) (rxn00533_c), EC 6.4.1.2
   ATP + Acetyl-CoA + H2CO3 <-> ADP + Phosphate + H+ + Malonyl-CoA  (cytosol)
   Genes: 1256218_._3_._peg_._1242

Genes: 1256218_._3_._peg_._1413, 1256218_._3_._peg_._1418, 1256218_._3_._peg_._1416, 1256218_._3_._peg_._2152, 1256218_._3_._peg_._1242